One subsystem of model_modified (SysBioChalmers/EnzymeConstrained_humanModels), a genome-scale metabolic model of Homo sapiens: 15 reactions and 16 genes.

reaction | equation | compartment | EC | gene rule | PMID
HMR_8546 | (13E)-11alpha-hydroxy-9,15-dioxoprost-13-enoate + H+ + NADPH <-> NADP+ + prostaglandin E1 | cytosol | - | DHRS4 or CBR3 | -
HMR_8548 | H2O + leukotriene C4 <-> glutamate + LTD4 | endoplasmic reticulum | 2.3.2.2 | GGT1 or GGT7 | -
HMR_8552 | H2O + LTD4 <-> glycine + leukotriene E4 | cytosol | - | - | -
HMR_8560 | prostaglandin E2 <-> prostaglandin H2 | endoplasmic reticulum | 5.3.99.3 | PTGES3 or PTGES2 | -
Long-Chain-Fatty-Acid- Coenzyme A Ligase | 6,7-dihydro-5-oxo-12-epi-LTB4 + ATP + CoA <-> 5-oxo-12(R)-hydroxy-eicosa-(8E,10E,14Z)-trienoyl-CoA + AMP + PPi | mitochondria | 6.2.1.3 | ACSL4 or ACSL3 or ACSL1 or ACSL5 | 9784915
Long-Chain-Fatty-Acid- Coenzyme A Ligase | 6,7-dihydro-5-oxo-12-epi-LTB4 + ATP + CoA <-> 5-oxo-12(R)-hydroxy-eicosa-(8E,10E,14Z)-trienoyl-CoA + AMP + PPi | endoplasmic reticulum | 6.2.1.3 | ACSL4 or ACSL3 or SLC27A2 or ACSL1 or ACSL5 | 9784915
Long-Chain-Fatty-Acid- Coenzyme A Ligase | 6,7-dihydro-5-oxo-12-epi-LTB4 + ATP + CoA <-> 5-oxo-12(R)-hydroxy-eicosa-(8E,10E,14Z)-trienoyl-CoA + AMP + PPi | peroxisome | 6.2.1.3 | ACSL4 or ACSL3 or SLC27A2 or ACSL1 or ACSL5 | 9784915
Leukotriene-B4 20-Monooxygenase | 10,11-dihydro-12-epi-LTB4 + H+ + NADPH + O2 -> 20-OH-10,11-dihydro-LTB4 + H2O + NADP+ | cytosol | 1.14.13.30 | - | 8244977, 9862787
Long-Chain-Fatty-Acid- Coenzyme A Ligase | 10,11-dihydro-12-epi-LTB4 + ATP + CoA <-> 10,11-dihydro-LTB4-CoA + AMP + PPi | mitochondria | 6.2.1.3 | ACSL4 or ACSL3 or ACSL1 or ACSL5 | 9784915
Long-Chain-Fatty-Acid- Coenzyme A Ligase | ATP + CoA + 10,11-dihydro-12-epi-LTB4 <-> 10,11-dihydro-LTB4-CoA + AMP + PPi | endoplasmic reticulum | 6.2.1.3 | ACSL4 or ACSL3 or SLC27A2 or ACSL1 or ACSL5 | 9784915
Long-Chain-Fatty-Acid- Coenzyme A Ligase | 10,11-dihydro-12-epi-LTB4 + ATP + CoA <-> 10,11-dihydro-LTB4-CoA + AMP + PPi | peroxisome | 6.2.1.3 | ACSL4 or ACSL3 or SLC27A2 or ACSL1 or ACSL5 | 9784915
Acyl Coenzyme A Oxidase | O2 + omega-COOH-dinor-LTE4-CoA -> 18-COOH-(16E)-dinor-LTE5-CoA + H2O2 | peroxisome | 1.3.3.6 | ACAA1 or ACOX3 or ACOX1 or ACOX2 | 12054595
Formation of 15-Keto-Prostaglandin F2A | NAD+ + prostaglandin F2alpha <-> H+ + NADH + 15-Keto-Prostaglandin F2A | cytosol | 1.1.1.141, 1.1.1.196 | HPGD | 21962087
Formation of Thromboxane B2 | H2O + thromboxane A2 <-> Thromboxane B2 | cytosol | - | - | 21962087
NAD Dependent 11-Hydroxythromboxane B2 Dehydrogenase | NAD+ + Thromboxane B2 -> 11-dehydro-thromboxane B2 + H+ + NADH | cytosol | - | - | -

Genes: DHRS4, CBR3, GGT1, GGT7, PTGES3, PTGES2, ACSL4, ACSL3, ACSL1, ACSL5, SLC27A2, ACAA1, ACOX3, ACOX1, ACOX2, HPGD

Subsystem: Eicosanoid metabolism